Cysteine and methionine metabolism in Borrelia recurrentis A1
Subsystem of 412418.11 (emmamglass/PATHGENN), a genome-scale metabolic model of Borrelia recurrentis A1. It holds 7 reactions and 7 genes.
The model file names no subsystems; reactions are grouped by the subsystem or pathway that their identifiers have in BiGG, VMH, KEGG or MetaCyc, so a group may be only a fragment of its pathway.
The model names genes by KEGG entries, such as bre:BRE_375. These are probably homologs, not this organism's own genes.

1. Methionine Adenosyltransferase (rxn28979_c), EC 2.5.1.6
   L-Methionine + H2O + ATP -> S-Adenosyl-L-methionine + Phosphate + PPi + H+  (cytosol)
   Genes: bre:BRE_375

2. DNA (cytosine-5-)-methyltransferase (rxn35283_c), EC 2.1.1.37
   DNA cytosine + S-Adenosyl-L-methionine <-> DNA 5-methylcytosine + S-Adenosyl-homocysteine + H+  (cytosol)
   Genes: dsw:QR90_05065 or echg:FY206_05140

3. S-Adenosyl-L-homocysteine homocysteinylribohydrolase (rxn00143_c), EC 3.2.2.9
   S-Adenosyl-homocysteine + H2O <-> S-Ribosylhomocysteine + Adenine  (cytosol)
   Genes: bre:BRE_374

4. 5'-methylthioadenosine nucleosidase (rxn30734_c), EC 3.2.2.16, 3.2.2.9
   5-Methylthioadenosine + H2O <-> 5-Methylthio-D-ribose + Adenine  (cytosol)
   Genes: bre:BRE_374

5. S-(5-deoxy-D-ribos-5-yl)-L-homocysteine homocysteine-lyase[(4S)-4,5-dihydroxypentan-2,3-dione-forming] (rxn14169_c), EC 4.4.1.21
   S-Ribosylhomocysteine -> N-(3-Oxododecanoyl)homoserine lactone + Homocysteine  (cytosol)
   Genes: bcw:Q7M_384

6. 3-Mercaptolactate:NAD+ oxidoreductase (rxn02228_c), EC 1.1.1.27
   3-Mercaptolactate + NAD <-> Mercaptopyruvate + NADH + H+  (cytosol)
   Genes: bre:BRE_89

7. L-Methionine methanethiol-lyase (deaminating) (rxn30731_c), EC 4.4.1.11
   H2O + L-Methionine -> MTTL + NH3 + 2-Oxobutyrate  (cytosol)
   Genes: cbi:CLJ_B0032

Genes: bre:BRE_375, bre:BRE_89, cbi:CLJ_B0032, bre:BRE_374, bcw:Q7M_384, dsw:QR90_05065, echg:FY206_05140